Pathway: Biosynthesis of amino acids - Methanothrix harundinacea
KEGG pathway mhi01230
Organism: Methanothrix harundinacea (Prokaryotes > Archaea > Methanobacteriota > Methanothrix)
Projected from a reference pathway through KEGG orthologs, so not all of it need apply to this organism.
Class: Pathway map

This map presents a modular architecture of the biosynthesis pathways of twenty amino acids, which may be viewed as consisting of the core part and its extensions. The core part is the KEGG module for conversion of three-carbon compounds from glyceraldehyde-3P to pyruvate, together with the pathways around serine and glycine. This KEGG module is the most conserved one in the KEGG MODULE database and is found in almost all the completely sequenced genomes. The extensions are the pathways containing the reaction modules RM001, RM033, RM032, and RM002 for biosynthesis of branched-chain amino acids (left) and basic amino acids (bottom), and the pathways for biosynthesis of histidine and aromatic amino acids (top right). It is interesting to note that the so-called essential amino acids that cannot be synthesized in human and other organisms generally appear in these extensions. Furthermore, the bottom extension of basic amino acids appears to be most divergent containing multiple pathways for lysine biosynthesis and multiple gene sets for arginine biosynthesis.

[Valine/isoleucine biosynthesis, pyruvate => valine / 2-oxobutanoate => isoleucine (module M00019, complete in this genome)]
1) Pyruvate => (S)-2-Acetolactate. (S)-2-Acetolactate + CO2 <=> 2 Pyruvate (R00226, EC 2.2.1.6). Catalysed by acetolactate synthase I/II/III large subunit: Mhar_1017; acetolactate synthase I/III small subunit: Mhar_1018.
2) (S)-2-Acetolactate <=> 3-Hydroxy-3-methyl-2-oxobutanoic acid (R05071, EC 1.1.1.86). Catalysed by ketol-acid reductoisomerase: Mhar_1019.
3) 3-Hydroxy-3-methyl-2-oxobutanoic acid => (R)-2,3-Dihydroxy-3-methylbutanoate. (R)-2,3-Dihydroxy-3-methylbutanoate + NADP+ <=> 3-Hydroxy-3-methyl-2-oxobutanoic acid + NADPH + H+ (R04440, EC 1.1.1.86). Catalysed by ketol-acid reductoisomerase: Mhar_1019.
* Alternative to steps 2-3: (S)-2-Acetolactate => (R)-2,3-Dihydroxy-3-methylbutanoate. (R)-2,3-Dihydroxy-3-methylbutanoate + NADP+ <=> (S)-2-Acetolactate + NADPH + H+ (R04439, EC 1.1.1.86). Catalysed by ketol-acid reductoisomerase: Mhar_1019.
4) (R)-2,3-Dihydroxy-3-methylbutanoate => 3-Methyl-2-oxobutanoic acid. (R)-2,3-Dihydroxy-3-methylbutanoate <=> 3-Methyl-2-oxobutanoic acid + H2O (R04441, EC 4.2.1.9). Catalysed by dihydroxy-acid dehydratase: Mhar_0558.
5) 3-Methyl-2-oxobutanoic acid <=> L-Valine. L-Valine + 2-Oxoglutarate <=> 3-Methyl-2-oxobutanoic acid + L-Glutamate (R01214, EC 2.6.1.42). Catalysed by branched-chain amino acid aminotransferase: Mhar_1383.
6) New starting compound: 2-Oxobutanoate => (S)-2-Aceto-2-hydroxybutanoate. Pyruvate + 2-Oxobutanoate <=> (S)-2-Aceto-2-hydroxybutanoate + CO2 (R08648, EC 2.2.1.6). Catalysed by acetolactate synthase I/II/III large subunit: Mhar_1017; acetolactate synthase I/III small subunit: Mhar_1018.
7) (S)-2-Aceto-2-hydroxybutanoate <=> (R)-3-Hydroxy-3-methyl-2-oxopentanoate (R05069, EC 1.1.1.86). Catalysed by ketol-acid reductoisomerase: Mhar_1019.
8) (R)-3-Hydroxy-3-methyl-2-oxopentanoate => (R)-2,3-Dihydroxy-3-methylpentanoate. (R)-2,3-Dihydroxy-3-methylpentanoate + NADP+ <=> (R)-3-Hydroxy-3-methyl-2-oxopentanoate + NADPH + H+ (R05068, EC 1.1.1.86). Catalysed by ketol-acid reductoisomerase: Mhar_1019.
9) (R)-2,3-Dihydroxy-3-methylpentanoate => (S)-3-Methyl-2-oxopentanoic acid. (R)-2,3-Dihydroxy-3-methylpentanoate <=> (S)-3-Methyl-2-oxopentanoic acid + H2O (R05070, EC 4.2.1.9). Catalysed by dihydroxy-acid dehydratase: Mhar_0558.
10) (S)-3-Methyl-2-oxopentanoic acid <=> L-Isoleucine. L-Isoleucine + 2-Oxoglutarate <=> (S)-3-Methyl-2-oxopentanoic acid + L-Glutamate (R02199, EC 2.6.1.42). Catalysed by branched-chain amino acid aminotransferase: Mhar_1383.

[Lysine biosynthesis, DAP aminotransferase pathway, aspartate => lysine (module M00527, complete in this genome)]
1) L-Aspartate => 4-Phospho-L-aspartate. ATP + L-Aspartate <=> ADP + 4-Phospho-L-aspartate (R00480, EC 2.7.2.4). Catalysed by aspartate kinase: Mhar_0300.
2) 4-Phospho-L-aspartate => L-Aspartate 4-semialdehyde. L-Aspartate 4-semialdehyde + Orthophosphate + NADP+ <=> 4-Phospho-L-aspartate + NADPH + H+ (R02291, EC 1.2.1.11). Catalysed by aspartate-semialdehyde dehydrogenase: Mhar_0913.
3) L-Aspartate 4-semialdehyde => (2S,4S)-4-Hydroxy-2,3,4,5-tetrahydrodipicolinate. L-Aspartate 4-semialdehyde + Pyruvate <=> (2S,4S)-4-Hydroxy-2,3,4,5-tetrahydrodipicolinate + H2O (R10147, EC 4.3.3.7). Catalysed by 4-hydroxy-tetrahydrodipicolinate synthase: Mhar_1897.
4) (2S,4S)-4-Hydroxy-2,3,4,5-tetrahydrodipicolinate => 2,3,4,5-Tetrahydrodipicolinate. 2,3,4,5-Tetrahydrodipicolinate + NAD+ + H2O <=> (2S,4S)-4-Hydroxy-2,3,4,5-tetrahydrodipicolinate + NADH + H+ (R04198, EC 1.17.1.8). Catalysed by 4-hydroxy-tetrahydrodipicolinate reductase: Mhar_1896. Alternatively: 2,3,4,5-Tetrahydrodipicolinate + NADP+ + H2O <=> (2S,4S)-4-Hydroxy-2,3,4,5-tetrahydrodipicolinate + NADPH + H+ (R04199, EC 1.17.1.8). Catalysed by 4-hydroxy-tetrahydrodipicolinate reductase: Mhar_1896.
5) 2,3,4,5-Tetrahydrodipicolinate => LL-2,6-Diaminoheptanedioate. LL-2,6-Diaminoheptanedioate + 2-Oxoglutarate <=> 2,3,4,5-Tetrahydrodipicolinate + L-Glutamate + H2O (R07613, EC 2.6.1.83). Catalysed by LL-diaminopimelate aminotransferase: Mhar_1754.
6) LL-2,6-Diaminoheptanedioate <=> meso-2,6-Diaminoheptanedioate (R02735, EC 5.1.1.7). Catalysed by diaminopimelate epimerase: Mhar_1870.
7) meso-2,6-Diaminoheptanedioate => L-Lysine. meso-2,6-Diaminoheptanedioate <=> L-Lysine + CO2 (R00451, EC 4.1.1.20). Catalysed by diaminopimelate decarboxylase: Mhar_0118.

[Tryptophan biosynthesis, chorismate => tryptophan (module M00023, complete in this genome)]
1) Chorismate => Anthranilate. Chorismate + Ammonia <=> Anthranilate + Pyruvate + H2O (R00985, EC 4.1.3.27). Catalysed by anthranilate synthase component I: Mhar_1979; anthranilate synthase component II: Mhar_1977. Alternatively: Chorismate + L-Glutamine <=> Anthranilate + Pyruvate + L-Glutamate (R00986, EC 4.1.3.27). Catalysed by anthranilate synthase component I: Mhar_1979; anthranilate synthase component II: Mhar_1977.
2) Anthranilate => N-(5-Phospho-D-ribosyl)anthranilate. N-(5-Phospho-D-ribosyl)anthranilate + Diphosphate <=> Anthranilate + 5-Phospho-alpha-D-ribose 1-diphosphate (R01073, EC 2.4.2.18). Catalysed by anthranilate phosphoribosyltransferase: Mhar_1251, Mhar_1981.
3) N-(5-Phospho-D-ribosyl)anthranilate <=> 1-(2-Carboxyphenylamino)-1-deoxy-D-ribulose 5-phosphate (R03509, EC 5.3.1.24). Catalysed by phosphoribosylanthranilate isomerase: Mhar_1980.
4) 1-(2-Carboxyphenylamino)-1-deoxy-D-ribulose 5-phosphate => Indoleglycerol phosphate. 1-(2-Carboxyphenylamino)-1-deoxy-D-ribulose 5-phosphate <=> Indoleglycerol phosphate + CO2 + H2O (R03508, EC 4.1.1.48). Catalysed by indole-3-glycerol phosphate synthase: Mhar_1978.
5) Indoleglycerol phosphate => L-Tryptophan. L-Serine + Indoleglycerol phosphate <=> L-Tryptophan + D-Glyceraldehyde 3-phosphate + H2O (R02722, EC 4.2.1.20). Catalysed by tryptophan synthase alpha chain: Mhar_1975; tryptophan synthase beta chain: Mhar_1976; tryptophan synthase beta chain: Mhar_2251.

[Ornithine biosynthesis, glutamate => ornithine (module M00028, complete in this genome)]
1) L-Glutamate => N-Acetyl-L-glutamate. Acetyl-CoA + L-Glutamate <=> CoA + N-Acetyl-L-glutamate (R00259, EC 2.3.1.1). Catalysed by glutamate N-acetyltransferase / amino-acid N-acetyltransferase: Mhar_1636.
2) N-Acetyl-L-glutamate => N-Acetyl-L-glutamate 5-phosphate. ATP + N-Acetyl-L-glutamate <=> ADP + N-Acetyl-L-glutamate 5-phosphate (R02649, EC 2.7.2.8). Catalysed by acetylglutamate kinase: Mhar_2277.
3) N-Acetyl-L-glutamate 5-phosphate => N-Acetyl-L-glutamate 5-semialdehyde. N-Acetyl-L-glutamate 5-semialdehyde + Orthophosphate + NADP+ <=> N-Acetyl-L-glutamate 5-phosphate + NADPH + H+ (R03443, EC 1.2.1.38). Catalysed by N-acetyl-gamma-glutamyl-phosphate reductase: Mhar_1634.
4) N-Acetyl-L-glutamate 5-semialdehyde => N-Acetylornithine. N-Acetylornithine + 2-Oxoglutarate <=> N-Acetyl-L-glutamate 5-semialdehyde + L-Glutamate (R02283, EC 2.6.1.11). Catalysed by acetylornithine/N-succinyldiaminopimelate aminotransferase: Mhar_0172.
5) N-Acetylornithine => L-Ornithine. N-Acetylornithine + L-Glutamate <=> L-Ornithine + N-Acetyl-L-glutamate (R02282, EC 2.3.1.35). Catalysed by glutamate N-acetyltransferase / amino-acid N-acetyltransferase: Mhar_1636.

[Isoleucine biosynthesis, pyruvate => 2-oxobutanoate (module M00535, complete in this genome)]
1) Pyruvate => (R)-2-Methylmalate. Acetyl-CoA + Pyruvate + H2O <=> (R)-2-Methylmalate + CoA (R07399, EC 2.3.3.21). Catalysed by (R)-citramalate synthase: Mhar_1016.
2) (R)-2-Methylmalate => 2-Methylmaleate. (R)-2-Methylmalate <=> 2-Methylmaleate + H2O (R03896, EC 4.2.1.35). Catalysed by 3-isopropylmalate/(R)-2-methylmalate dehydratase large subunit: Mhar_2250; 3-isopropylmalate/(R)-2-methylmalate dehydratase small subunit: Mhar_0377.
3) 2-Methylmaleate => D-erythro-3-Methylmalate. 2-Methylmaleate + H2O <=> D-erythro-3-Methylmalate (R03898, EC 4.2.1.35). Catalysed by 3-isopropylmalate/(R)-2-methylmalate dehydratase large subunit: Mhar_2250; 3-isopropylmalate/(R)-2-methylmalate dehydratase small subunit: Mhar_0377.
4) D-erythro-3-Methylmalate => 2-Oxobutanoate. 2-Oxobutanoate + CO2 + NADH + H+ <=> D-erythro-3-Methylmalate + NAD+ (R00994, EC 1.1.1.85). Catalysed by 3-isopropylmalate dehydrogenase: Mhar_0378.

[Citrate cycle, first carbon oxidation, oxaloacetate => 2-oxoglutarate (module M00010, complete in this genome)]
1) Oxaloacetate + Acetyl-CoA => Citrate. Citrate + CoA <=> Acetyl-CoA + H2O + Oxaloacetate (R00351, EC 2.3.3.1). Catalysed by citrate synthase: Mhar_1841.
2) Citrate => Isocitrate. Citrate <=> cis-Aconitate + H2O (R01325, EC 4.2.1.3). Catalysed by aconitate hydratase: Mhar_0740. Then: Isocitrate <=> cis-Aconitate + H2O (R01900, EC 4.2.1.3). Catalysed by aconitate hydratase: Mhar_0740. Alternatively: Citrate <=> Isocitrate (R01324, EC 4.2.1.3). Catalysed by aconitate hydratase: Mhar_0740.
3) Isocitrate => 2-Oxoglutarate. Isocitrate + NAD+ <=> 2-Oxoglutarate + CO2 + NADH + H+ (R00709, EC 1.1.1.41). Catalysed by isocitrate dehydrogenase (NAD+): Mhar_1328.

[Pentose phosphate pathway, archaea, fructose-6P => ribose-5P (module M00580, complete in this genome)]
1) D-Fructose 6-phosphate <=> D-arabino-Hex-3-ulose 6-phosphate. D-arabino-Hex-3-ulose 6-phosphate <=> D-Fructose 6-phosphate (R05339, EC 5.3.1.27). Catalysed by 3-hexulose-6-phosphate synthase / 6-phospho-3-hexuloisomerase: Mhar_1869.
2) D-arabino-Hex-3-ulose 6-phosphate <=> D-Ribulose 5-phosphate. D-Ribulose 5-phosphate + Formaldehyde <=> D-arabino-Hex-3-ulose 6-phosphate (R05338, EC 4.1.2.43). Catalysed by bifunctional enzyme Fae/Hps: Mhar_0019; 3-hexulose-6-phosphate synthase / 6-phospho-3-hexuloisomerase: Mhar_1869.
3) D-Ribulose 5-phosphate <=> D-Ribose 5-phosphate. D-Ribose 5-phosphate <=> D-Ribulose 5-phosphate (R01056, EC 5.3.1.6). Catalysed by ribose 5-phosphate isomerase A: Mhar_0927.

[Arginine biosynthesis, ornithine => arginine (module M00844, complete in this genome)]
1) Carbamoyl phosphate + L-Ornithine => L-Citrulline. Carbamoyl phosphate + L-Ornithine <=> Orthophosphate + L-Citrulline (R01398, EC 2.1.3.3). Catalysed by ornithine carbamoyltransferase: Mhar_2307.
2) L-Citrulline + L-Aspartate => N-(L-Arginino)succinate. ATP + L-Citrulline + L-Aspartate <=> AMP + Diphosphate + N-(L-Arginino)succinate (R01954, EC 6.3.4.5). Catalysed by argininosuccinate synthase: Mhar_2030.
3) N-(L-Arginino)succinate => L-Arginine + Fumarate. N-(L-Arginino)succinate <=> Fumarate + L-Arginine (R01086, EC 4.3.2.1). Catalysed by argininosuccinate lyase: Mhar_1637.

[Lysine biosynthesis, succinyl-DAP pathway, aspartate => lysine (module M00016, partly present)]
1) L-Aspartate => 4-Phospho-L-aspartate. Reaction R00480 (Mhar_0300), as in step 1 of module M00527.
2) 4-Phospho-L-aspartate => L-Aspartate 4-semialdehyde. Reaction R02291 (Mhar_0913), as in step 2 of module M00527.
3) L-Aspartate 4-semialdehyde => (2S,4S)-4-Hydroxy-2,3,4,5-tetrahydrodipicolinate. Reaction R10147 (Mhar_1897), as in step 3 of module M00527.
4) (2S,4S)-4-Hydroxy-2,3,4,5-tetrahydrodipicolinate => 2,3,4,5-Tetrahydrodipicolinate. Reaction R04198 (Mhar_1896), as in step 4 of module M00527. Alternatively: Reaction R04199 (Mhar_1896), as in step 4 of module M00527.
5) 2,3,4,5-Tetrahydrodipicolinate => N-Succinyl-2-L-amino-6-oxoheptanedioate. Reaction R04365. No gene is listed for this step.
6) N-Succinyl-2-L-amino-6-oxoheptanedioate => N-Succinyl-LL-2,6-diaminoheptanedioate. N-Succinyl-LL-2,6-diaminoheptanedioate + 2-Oxoglutarate <=> N-Succinyl-2-L-amino-6-oxoheptanedioate + L-Glutamate (R04475, EC 2.6.1.17). Catalysed by acetylornithine/N-succinyldiaminopimelate aminotransferase: Mhar_0172.
7) N-Succinyl-LL-2,6-diaminoheptanedioate => LL-2,6-Diaminoheptanedioate. N-Succinyl-LL-2,6-diaminoheptanedioate + H2O <=> Succinate + LL-2,6-Diaminoheptanedioate (R02734, EC 3.5.1.18). Catalysed by succinyl-diaminopimelate desuccinylase: Mhar_1891.
8) LL-2,6-Diaminoheptanedioate => meso-2,6-Diaminoheptanedioate. Reaction R02735 (Mhar_1870), as in step 6 of module M00527.
9) meso-2,6-Diaminoheptanedioate => L-Lysine. Reaction R00451 (Mhar_0118), as in step 7 of module M00527.

[Histidine biosynthesis, PRPP => histidine (module M00026, partly present)]
1) 5-Phospho-alpha-D-ribose 1-diphosphate => 1-(5-Phospho-D-ribosyl)-ATP. 1-(5-Phospho-D-ribosyl)-ATP + Diphosphate <=> ATP + 5-Phospho-alpha-D-ribose 1-diphosphate (R01071, EC 2.4.2.17). Catalysed by ATP phosphoribosyltransferase: Mhar_0874.
2) 1-(5-Phospho-D-ribosyl)-ATP => Phosphoribosyl-AMP. Reaction R04035. No gene is listed for this step.
3) Phosphoribosyl-AMP => 5-(5-Phospho-D-ribosylaminoformimino)-1-(5-phosphoribosyl)-imidazole-4-carboxamide. Phosphoribosyl-AMP + H2O <=> 5-(5-Phospho-D-ribosylaminoformimino)-1-(5-phosphoribosyl)-imidazole-4-carboxamide (R04037, EC 3.5.4.19). Catalysed by phosphoribosyl-AMP cyclohydrolase: Mhar_0283.
4) 5-(5-Phospho-D-ribosylaminoformimino)-1-(5-phosphoribosyl)-imidazole-4-carboxamide <=> N-(5'-Phospho-D-1'-ribulosylformimino)-5-amino-1-(5''-phospho-D-ribosyl)-4-imidazolecarboxamide (R04640, EC 5.3.1.16). Catalysed by phosphoribosylformimino-5-aminoimidazole carboxamide ribotide isomerase: Mhar_0351, Mhar_0839.
5) N-(5'-Phospho-D-1'-ribulosylformimino)-5-amino-1-(5''-phospho-D-ribosyl)-4-imidazolecarboxamide => D-erythro-1-(Imidazol-4-yl)glycerol 3-phosphate. N-(5'-Phospho-D-1'-ribulosylformimino)-5-amino-1-(5''-phospho-D-ribosyl)-4-imidazolecarboxamide + L-Glutamine <=> D-erythro-1-(Imidazol-4-yl)glycerol 3-phosphate + 1-(5'-Phosphoribosyl)-5-amino-4-imidazolecarboxamide + L-Glutamate (R04558, EC 4.3.2.10). Catalysed by imidazole glycerol-phosphate synthase subunit HisF: Mhar_1937, Mhar_2295; imidazole glycerol-phosphate synthase subunit HisH: Mhar_1938.
6) D-erythro-1-(Imidazol-4-yl)glycerol 3-phosphate => 3-(Imidazol-4-yl)-2-oxopropyl phosphate. D-erythro-1-(Imidazol-4-yl)glycerol 3-phosphate <=> 3-(Imidazol-4-yl)-2-oxopropyl phosphate + H2O (R03457, EC 4.2.1.19). Catalysed by imidazoleglycerol-phosphate dehydratase / histidinol-phosphatase: Mhar_0350; imidazoleglycerol-phosphate dehydratase: Mhar_0581.
7) 3-(Imidazol-4-yl)-2-oxopropyl phosphate => L-Histidinol phosphate. L-Histidinol phosphate + 2-Oxoglutarate <=> 3-(Imidazol-4-yl)-2-oxopropyl phosphate + L-Glutamate (R03243, EC 2.6.1.9). Catalysed by histidinol-phosphate aminotransferase: Mhar_0171.
8) L-Histidinol phosphate => L-Histidinol. L-Histidinol phosphate + H2O <=> L-Histidinol + Orthophosphate (R03013, EC 3.1.3.15). Catalysed by imidazoleglycerol-phosphate dehydratase / histidinol-phosphatase: Mhar_0350.
9) L-Histidinol => L-Histidinal. L-Histidinol + NAD+ <=> L-Histidinal + NADH + H+ (R03012, EC 1.1.1.23). Catalysed by histidinol dehydrogenase: Mhar_1486.
10) L-Histidinal => L-Histidine. L-Histidinal + H2O + NAD+ <=> L-Histidine + NADH + H+ (R01163, EC 1.1.1.23). Catalysed by histidinol dehydrogenase: Mhar_1486.

[Glycolysis, core module involving three-carbon compounds (module M00002, partly present)]
1) Glycerone phosphate <=> D-Glyceraldehyde 3-phosphate. D-Glyceraldehyde 3-phosphate <=> Glycerone phosphate (R01015, EC 5.3.1.1). Catalysed by triosephosphate isomerase (TIM): Mhar_1075.
2) D-Glyceraldehyde 3-phosphate <=> 3-Phospho-D-glyceroyl phosphate. D-Glyceraldehyde 3-phosphate + Orthophosphate + NAD+ <=> 3-Phospho-D-glyceroyl phosphate + NADH + H+ (R01061, EC 1.2.1.59). Catalysed by glyceraldehyde-3-phosphate dehydrogenase (NAD(P)+) (phosphorylating): Mhar_1240. Alternatively: D-Glyceraldehyde 3-phosphate + Orthophosphate + NADP+ <=> 3-Phospho-D-glyceroyl phosphate + NADPH + H+ (R01063, EC 1.2.1.59). Catalysed by glyceraldehyde-3-phosphate dehydrogenase (NAD(P)+) (phosphorylating): Mhar_1240.
3) 3-Phospho-D-glyceroyl phosphate <=> 3-Phospho-D-glycerate. ATP + 3-Phospho-D-glycerate <=> ADP + 3-Phospho-D-glyceroyl phosphate (R01512, EC 2.7.2.3). Catalysed by phosphoglycerate kinase: Mhar_1322.
4) 3-Phospho-D-glycerate <=> 2-Phospho-D-glycerate. 2-Phospho-D-glycerate <=> 3-Phospho-D-glycerate (R01518, EC 5.4.2.11, 5.4.2.12). Catalysed by 2,3-bisphosphoglycerate-dependent phosphoglycerate mutase: Mhar_0064; 2,3-bisphosphoglycerate-independent phosphoglycerate mutase: Mhar_0018, Mhar_1889; 2,3-bisphosphoglycerate-independent phosphoglycerate mutase: Mhar_0528.
5) 2-Phospho-D-glycerate <=> Phosphoenolpyruvate. 2-Phospho-D-glycerate <=> Phosphoenolpyruvate + H2O (R00658, EC 4.2.1.11). Catalysed by enolase 1/2/3: Mhar_2079.
6) Phosphoenolpyruvate => Pyruvate. Reaction R00200. No gene is listed for this step.

[Shikimate pathway, phosphoenolpyruvate + erythrose-4P => chorismate (module M00022, partly present)]
1) Phosphoenolpyruvate + D-Erythrose 4-phosphate => 2-Dehydro-3-deoxy-D-arabino-heptonate 7-phosphate. Reaction R01826. No gene is listed for this step.
2) 2-Dehydro-3-deoxy-D-arabino-heptonate 7-phosphate => 3-Dehydroquinate. Reaction R03083. No gene is listed for this step.
3) 3-Dehydroquinate => 3-Dehydroshikimate. 3-Dehydroquinate <=> 3-Dehydroshikimate + H2O (R03084, EC 4.2.1.10). Catalysed by 3-dehydroquinate dehydratase I: Mhar_0788.
4) 3-Dehydroshikimate => Shikimate. Shikimate + NADP+ <=> 3-Dehydroshikimate + NADPH + H+ (R02413, EC 1.1.1.25). Catalysed by shikimate dehydrogenase: Mhar_1624.
5) Shikimate => Shikimate 3-phosphate. ATP + Shikimate <=> ADP + Shikimate 3-phosphate (R02412, EC 2.7.1.71). Catalysed by shikimate kinase: Mhar_2052.
6) Shikimate 3-phosphate => 5-O-(1-Carboxyvinyl)-3-phosphoshikimate. Phosphoenolpyruvate + Shikimate 3-phosphate <=> Orthophosphate + 5-O-(1-Carboxyvinyl)-3-phosphoshikimate (R03460, EC 2.5.1.19). Catalysed by 3-phosphoshikimate 1-carboxyvinyltransferase: Mhar_0814.
7) 5-O-(1-Carboxyvinyl)-3-phosphoshikimate => Chorismate. 5-O-(1-Carboxyvinyl)-3-phosphoshikimate <=> Chorismate + Orthophosphate (R01714, EC 4.2.3.5). Catalysed by chorismate synthase: Mhar_0390.

[Methionine biosynthesis, aspartate => homoserine => methionine (module M00017, partly present)]
1) L-Aspartate => 4-Phospho-L-aspartate. Reaction R00480 (Mhar_0300), as in step 1 of module M00527.
2) 4-Phospho-L-aspartate => L-Aspartate 4-semialdehyde. Reaction R02291 (Mhar_0913), as in step 2 of module M00527.
3) L-Aspartate 4-semialdehyde => L-Homoserine. L-Homoserine + NAD+ <=> L-Aspartate 4-semialdehyde + NADH + H+ (R01773, EC 1.1.1.3). Catalysed by homoserine dehydrogenase: Mhar_1488. Alternatively: L-Homoserine + NADP+ <=> L-Aspartate 4-semialdehyde + NADPH + H+ (R01775, EC 1.1.1.3). Catalysed by homoserine dehydrogenase: Mhar_1488.
4) L-Homoserine => O-Succinyl-L-homoserine. Reaction R01777. No gene is listed for this step.
5) O-Succinyl-L-homoserine => L-Cystathionine. Reaction R03260. No gene is listed for this step.
6) From the product of step 3: L-Homoserine => O-Phospho-L-homoserine. Reaction R01771. No gene is listed for this step.
7) O-Phospho-L-homoserine => L-Cystathionine. Reaction R13363. No gene is listed for this step.
8) L-Cystathionine => L-Homocysteine. Reaction R01286. No gene is listed for this step.
9) L-Homocysteine => L-Methionine. 5-Methyltetrahydropteroyltri-L-glutamate + L-Homocysteine <=> Tetrahydropteroyltri-L-glutamate + L-Methionine (R04405, EC 2.1.1.14). Catalysed by 5-methyltetrahydropteroyltriglutamate--homocysteine methyltransferase: Mhar_1073.

[Formaldehyde assimilation, ribulose monophosphate pathway (module M00345, partly present)]
1) D-Ribulose 5-phosphate + Formaldehyde <=> D-arabino-Hex-3-ulose 6-phosphate. Reaction R05338 (Mhar_0019, Mhar_1869), as in step 2 of module M00580.
2) D-arabino-Hex-3-ulose 6-phosphate <=> D-Fructose 6-phosphate. Reaction R05339 (Mhar_1869), as in step 1 of module M00580.
3) D-Fructose 6-phosphate <=> D-Fructose 1,6-bisphosphate. ATP + D-Fructose 6-phosphate <=> ADP + D-Fructose 1,6-bisphosphate (R00756, EC 2.7.1.11). Catalysed by 6-phosphofructokinase 2: Mhar_2201.
4) D-Fructose 1,6-bisphosphate <=> D-Glyceraldehyde 3-phosphate. D-Fructose 1,6-bisphosphate <=> Glycerone phosphate + D-Glyceraldehyde 3-phosphate (R01068, EC 4.1.2.13). Catalysed by fructose 1,6-bisphosphate aldolase/phosphatase: Mhar_2263; fructose-bisphosphate aldolase, class I: Mhar_1454; fructose-bisphosphate aldolase / 6-deoxy-5-ketofructose 1-phosphate synthase: Mhar_2267; fructose-bisphosphate aldolase / 2-amino-3,7-dideoxy-D-threo-hept-6-ulosonate synthase: Mhar_1906, Mhar_2111.

[Phenylalanine biosynthesis, chorismate => phenylpyruvate => phenylalanine (module M00024, partly present)]
1) Chorismate <=> Prephenate (R01715, EC 5.4.99.5). Catalysed by chorismate mutase: Mhar_2051.
2) Prephenate => Phenylpyruvate. Prephenate <=> Phenylpyruvate + H2O + CO2 (R01373, EC 4.2.1.51). Catalysed by prephenate dehydratase: Mhar_2044.
3) Phenylpyruvate => L-Phenylalanine. L-Phenylalanine + 2-Oxoglutarate <=> Phenylpyruvate + L-Glutamate (R00694, EC 2.6.1.1, 2.6.1.9). Catalysed by aspartate aminotransferase: Mhar_0696, Mhar_1381, Mhar_1866; histidinol-phosphate aminotransferase: Mhar_0171.

[Tyrosine biosynthesis, chorismate => HPP => tyrosine (module M00025, partly present)]
1) Chorismate => Prephenate. Reaction R01715 (Mhar_2051), as in step 1 of module M00024.
2) Prephenate => 3-(4-Hydroxyphenyl)pyruvate. Prephenate + NAD+ <=> 3-(4-Hydroxyphenyl)pyruvate + CO2 + NADH + H+ (R01728, EC 1.3.1.12). Catalysed by prephenate dehydrogenase: Mhar_1623.
3) 3-(4-Hydroxyphenyl)pyruvate => L-Tyrosine. L-Tyrosine + 2-Oxoglutarate <=> 3-(4-Hydroxyphenyl)pyruvate + L-Glutamate (R00734, EC 2.6.1.1, 2.6.1.9). Catalysed by aspartate aminotransferase: Mhar_0696, Mhar_1381, Mhar_1866; histidinol-phosphate aminotransferase: Mhar_0171.

[Serine biosynthesis, glycerate-3P => serine (module M00020, partly present)]
1) 3-Phospho-D-glycerate <=> 3-Phosphonooxypyruvate. 3-Phospho-D-glycerate + NAD+ <=> 3-Phosphonooxypyruvate + NADH + H+ (R01513, EC 1.1.1.95). Catalysed by D-3-phosphoglycerate dehydrogenase / 2-oxoglutarate reductase: Mhar_0837.
2) 3-Phosphonooxypyruvate <=> O-Phospho-L-serine. Reaction R04173. No gene is listed for this step.
3) O-Phospho-L-serine => L-Serine. O-Phospho-L-serine + H2O <=> L-Serine + Orthophosphate (R00582, EC 3.1.3.3). Catalysed by phosphoserine phosphatase: Mhar_1731.

[Further reactions]
* L-2-Amino-6-oxoheptanedioate => meso-2,6-Diaminoheptanedioate. meso-2,6-Diaminoheptanedioate + NADP+ + H2O <=> L-2-Amino-6-oxoheptanedioate + Ammonia + NADPH + H+ (R02755, EC 1.4.1.16). Catalysed by diaminopimelate dehydrogenase: Mhar_0438.
* L-Threonine => 2-Oxobutanoate. L-Threonine <=> 2-Oxobutanoate + Ammonia (R00996, EC 4.3.1.19). Catalysed by threonine dehydratase: Mhar_1317.
* L-Methionine => S-Adenosyl-L-methionine. Orthophosphate + Diphosphate + S-Adenosyl-L-methionine <=> ATP + L-Methionine + H2O (R00177, EC 2.5.1.6). Catalysed by S-adenosylmethionine synthetase: Mhar_0868, Mhar_2077.
* S-Adenosyl-L-methionine <=> S-Adenosyl-L-homocysteine (R10404, EC 2.1.1.-). Catalysed by putative AdoMet-dependent methyltransferase: Mhar_0618.
* 2-Oxoglutarate + Acetyl-CoA => (R)-2-Hydroxybutane-1,2,4-tricarboxylate. Acetyl-CoA + H2O + 2-Oxoglutarate <=> (R)-2-Hydroxybutane-1,2,4-tricarboxylate + CoA (R00271, EC 2.3.3.14). Catalysed by methanogen homocitrate synthase: Mhar_1932.
* (R)-2-Hydroxybutane-1,2,4-tricarboxylate => (Z)-But-1-ene-1,2,4-tricarboxylate. (R)-2-Hydroxybutane-1,2,4-tricarboxylate <=> (Z)-But-1-ene-1,2,4-tricarboxylate + H2O (R03444, EC 4.2.1.114). Catalysed by methanogen homoaconitase large subunit: Mhar_1525; methanogen homoaconitase small subunit: Mhar_2395.
* (Z)-But-1-ene-1,2,4-tricarboxylate => Homoisocitrate. Homoisocitrate <=> (Z)-But-1-ene-1,2,4-tricarboxylate + H2O (R04371, EC 4.2.1.114). Catalysed by methanogen homoaconitase large subunit: Mhar_1525; methanogen homoaconitase small subunit: Mhar_2395.
* (R)-2-Hydroxybutane-1,2,4-tricarboxylate <=> Homoisocitrate (R09720, EC 4.2.1.114). Catalysed by methanogen homoaconitase large subunit: Mhar_1525; methanogen homoaconitase small subunit: Mhar_2395.
* Homoisocitrate => 2-Oxoadipate. Homoisocitrate + NAD+ <=> 2-Oxoadipate + CO2 + NADH + H+ (R01934, EC 1.1.1.87). Catalysed by methanogen homoisocitrate dehydrogenase: Mhar_2394.
* O-Phospho-L-homoserine => L-Threonine. O-Phospho-L-homoserine + H2O <=> L-Threonine + Orthophosphate (R01466, EC 4.2.3.1). Catalysed by threonine synthase: Mhar_1072.
* L-Arogenate => L-Phenylalanine. L-Arogenate <=> L-Phenylalanine + H2O + CO2 (R00691, EC 4.2.1.51). Catalysed by prephenate dehydratase: Mhar_2044.
* D-Ribose 5-phosphate => 5-Phospho-alpha-D-ribose 1-diphosphate. ATP + D-Ribose 5-phosphate <=> AMP + 5-Phospho-alpha-D-ribose 1-diphosphate (R01049, EC 2.7.6.1). Catalysed by ribose-phosphate pyrophosphokinase: Mhar_0052.
* L-Aspartate 4-semialdehyde => L-2,4-Diaminobutanoate. L-Glutamate + L-Aspartate 4-semialdehyde <=> 2-Oxoglutarate + L-2,4-Diaminobutanoate (R06977, EC 2.6.1.76). Catalysed by diaminobutyrate-2-oxoglutarate transaminase: Mhar_1459.
* Pyruvate => Oxaloacetate. ATP + Pyruvate + HCO3- <=> ADP + Orthophosphate + Oxaloacetate (R00344, EC 6.4.1.1). Catalysed by pyruvate carboxylase subunit A: Mhar_0863; pyruvate carboxylase subunit B: Mhar_2278.
* 3-Methyl-2-oxobutanoic acid => alpha-Isopropylmalate. alpha-Isopropylmalate + CoA <=> Acetyl-CoA + 3-Methyl-2-oxobutanoic acid + H2O (R01213, EC 2.3.3.13). Catalysed by 2-isopropylmalate synthase: Mhar_1803.
* alpha-Isopropylmalate => (2R,3S)-3-Isopropylmalate. (2R,3S)-3-Isopropylmalate <=> alpha-Isopropylmalate (R10170, EC 4.2.1.33). Catalysed by 3-isopropylmalate/(R)-2-methylmalate dehydratase large subunit: Mhar_2250; 3-isopropylmalate/(R)-2-methylmalate dehydratase small subunit: Mhar_0377.
* (2R,3S)-3-Isopropylmalate => 4-Methyl-2-oxopentanoate. (2R,3S)-3-Isopropylmalate + NAD+ <=> 4-Methyl-2-oxopentanoate + CO2 + NADH + H+ (R10052, EC 1.1.1.85). Catalysed by 3-isopropylmalate dehydrogenase: Mhar_0378.
* L-Aspartate <=> Oxaloacetate. L-Aspartate + 2-Oxoglutarate <=> Oxaloacetate + L-Glutamate (R00355, EC 2.6.1.1). Catalysed by aspartate aminotransferase: Mhar_0696, Mhar_1381, Mhar_1866.
* L-Aspartate => L-Asparagine. ATP + L-Aspartate + L-Glutamine + H2O <=> AMP + Diphosphate + L-Asparagine + L-Glutamate (R00578, EC 6.3.5.4). Catalysed by asparagine synthase (glutamine-hydrolysing): Mhar_1645.
* L-Glutamate => L-Glutamine. ATP + L-Glutamate + Ammonia <=> ADP + Orthophosphate + L-Glutamine (R00253, EC 6.3.1.2). Catalysed by glutamine synthetase: Mhar_1514, Mhar_1951.
* L-Glutamine => L-Glutamate. 2 L-Glutamate + NADP+ <=> L-Glutamine + 2-Oxoglutarate + NADPH + H+ (R00114, EC 1.4.1.13). Catalysed by glutamate synthase (NADPH) small chain: Mhar_0690.
* Glycine <=> L-Serine. 5,10-Methylenetetrahydrofolate + Glycine + H2O <=> Tetrahydrofolate + L-Serine (R00945, EC 2.1.2.1). Catalysed by glycine hydroxymethyltransferase: Mhar_1205.
* L-Serine => Pyruvate. L-Serine <=> Pyruvate + Ammonia (R00220, EC 4.3.1.19). Catalysed by threonine dehydratase: Mhar_1317.
* L-Histidinol => L-Histidine. L-Histidinol + 2 NAD+ + H2O <=> L-Histidine + 2 NADH + 2 H+ (R01158, EC 1.1.1.23). Catalysed by histidinol dehydrogenase: Mhar_1486.
* L-Leucine <=> 4-Methyl-2-oxopentanoate. L-Leucine + 2-Oxoglutarate <=> 4-Methyl-2-oxopentanoate + L-Glutamate (R01090, EC 2.6.1.42). Catalysed by branched-chain amino acid aminotransferase: Mhar_1383.

[Modules complete in this genome]
* Lysine biosynthesis, DAP dehydrogenase pathway, aspartate => lysine (M00526)
* Lysine biosynthesis, DAP aminotransferase pathway, aspartate => lysine (M00527)
* Valine/isoleucine biosynthesis, pyruvate => valine / 2-oxobutanoate => isoleucine (M00019)
* Tryptophan biosynthesis, chorismate => tryptophan (M00023)
* Ornithine biosynthesis, glutamate => ornithine (M00028)
* Ectoine biosynthesis, aspartate => ectoine (M00033)
* Citrate cycle, first carbon oxidation, oxaloacetate => 2-oxoglutarate (M00010)
* PRPP biosynthesis, ribose-5P => PRPP (M00005)
* Isoleucine biosynthesis, pyruvate => 2-oxobutanoate (M00535)
* 2-Oxocarboxylic acid chain extension, 2-oxoglutarate => 2-oxoadipate => 2-oxopimelate => 2-oxosuberate (M00608)
* Isoleucine biosynthesis, threonine => 2-oxobutanoate => isoleucine (M00570)
* Pentose phosphate pathway, archaea, fructose-6P => ribose-5P (M00580)
* Leucine biosynthesis, 2-oxoisovalerate => 2-oxoisocaproate (M00432)
* Arginine biosynthesis, ornithine => arginine (M00844)
